One subsystem of 4F10 (sirno/niche_expansion_data), a genome-scale metabolic model of an organism or community that the file does not name: 7 reactions and 5 genes.
The model file names no subsystems; reactions are grouped by the subsystem or pathway that their identifiers have in BiGG, VMH, KEGG or MetaCyc, so a group may be only a fragment of its pathway.

1. Acyl Carrier Protein Synthase, EC 3.6.1.-
   CoA + H2O => 2 H+ + Pantetheine 4'-phosphate + Adenosine 3',5'-bisphosphate  (cytosol)
   Genes: SEED_fig_6666666_336700_peg_3826

2. Hydroxymethylpyrimidine kinase (CTP)
   4-Amino-5-hydroxymethyl-2-methylpyrimidine + CTP => 4-Amino-2-methyl-5-phosphomethylpyrimidine + CDP + H+  (cytosol)
   Genes: SEED_fig_6666666_336700_peg_603

3. Hydroxymethylpyrimidine kinase (UTP)
   4-Amino-5-hydroxymethyl-2-methylpyrimidine + UTP => 4-Amino-2-methyl-5-phosphomethylpyrimidine + H+ + UDP  (cytosol)
   Genes: SEED_fig_6666666_336700_peg_603

4. Hydroxymethylpyrimidine kinase (GTP)
   4-Amino-5-hydroxymethyl-2-methylpyrimidine + GTP => 4-Amino-2-methyl-5-phosphomethylpyrimidine + GDP + H+  (cytosol)
   Genes: SEED_fig_6666666_336700_peg_603

5. Phosphopantothenate-cysteine ligase, EC 6.3.2.5
   D-4'-Phosphopantothenate + CTP + L-Cysteine => N-((R)-4-Phosphopantothenoyl)-L-cysteine + CDP + H+ + Phosphate  (cytosol)
   Genes: SEED_fig_6666666_336700_peg_764

6. Oxygen Independent coproporphyrinogen-III oxidase
   2 S-Adenosyl-L-methionine + Coproporphyrinogen III + 2 NADPH + 2 Ferredoxin (oxidized form 4:2) => 2 CO2 + 2 5'-Deoxyadenosine + 2 H+ + 2 L-Methionine + 2 NADP+ + Protoporphyrinogen IX + 2 Ferredoxin (reduced form 4:2)  (cytosol)
   Genes: SEED_fig_6666666_336700_peg_2071

7. 2C-methyl-D-erythritol 2,4 cyclodiphosphate dehydratase
   2-C-methyl-D-erythritol 2,4-cyclodiphosphate + H+ + Ferredoxin (reduced form 4:2) => 1-hydroxy-2-methyl-2-(E)-butenyl 4-diphosphate + H2O + Ferredoxin (oxidized form 4:2)  (cytosol)
   Genes: SEED_fig_6666666_336700_peg_2292

Genes: SEED_fig_6666666_336700_peg_3826, SEED_fig_6666666_336700_peg_2071, SEED_fig_6666666_336700_peg_603, SEED_fig_6666666_336700_peg_2292, SEED_fig_6666666_336700_peg_764

Subsystem: Vitamins and Cofactor Biosynthesis